A KEGG organism pathway
Organism: Setaria italica (foxtail millet) (Eukaryotes > Plants > Monocots > Grass family)
The steps and any description are KEGG's general ones. This genome's genes are matched to them by orthology.

[Reaction sequence 1]
1. Acetyl-[acyl-carrier protein] + Malonyl-[acyl-carrier protein] => Acetoacetyl-[acp]. Acetyl-[acyl-carrier protein] + Malonyl-[acyl-carrier protein] <=> Acetoacetyl-[acp] + CO2 + Acyl-carrier protein (R04355, EC 2.3.1.179). Catalysed by 3-oxoacyl-[acyl-carrier-protein] synthase II: 101763737, 101765105, 101765828, 101768198, 101777470, 101782136, 101783757.
2. Acetoacetyl-[acp] => (3R)-3-Hydroxybutanoyl-[acyl-carrier protein]. (3R)-3-Hydroxybutanoyl-[acyl-carrier protein] + NADP+ <=> Acetoacetyl-[acp] + NADPH + H+ (R04533, EC 1.1.1.100). Catalysed by 3-oxoacyl-[acyl-carrier protein] reductase: 101756226, 101767979, 101768031, 101768379, 101769408, 101774116, 101776165, 101776939, 101782879.
3. (3R)-3-Hydroxybutanoyl-[acyl-carrier protein] => But-2-enoyl-[acyl-carrier protein]. (3R)-3-Hydroxybutanoyl-[acyl-carrier protein] <=> But-2-enoyl-[acyl-carrier protein] + H2O (R04428, EC 4.2.1.59). Catalysed by 3-hydroxyacyl-[acyl-carrier-protein] dehydratase: 101766275.
4. But-2-enoyl-[acyl-carrier protein] => Butyryl-[acp]. Butyryl-[acp] + NAD+ <=> But-2-enoyl-[acyl-carrier protein] + NADH + H+ (R04429, EC 1.3.1.9). Catalysed by enoyl-[acyl-carrier protein] reductase I: 101763044, 101774372. Alternatively: Butyryl-[acp] + NADP+ <=> But-2-enoyl-[acyl-carrier protein] + NADPH + H+ (R04430, EC 1.3.1.10, 1.3.1.-). Catalysed by enoyl-[acyl-carrier protein] reductase I: 101763044, 101774372; mitochondrial enoyl-[acyl-carrier protein] reductase / trans-2-enoyl-CoA reductase: 101781160, 101781841.
5. Butyryl-[acp] + Malonyl-[acyl-carrier protein] => 3-Oxohexanoyl-[acp]. Butyryl-[acp] + Malonyl-[acyl-carrier protein] <=> 3-Oxohexanoyl-[acp] + CO2 + Acyl-carrier protein (R04952, EC 2.3.1.179). Catalysed by 3-oxoacyl-[acyl-carrier-protein] synthase II: 101763737, 101765105, 101765828, 101768198, 101777470, 101782136, 101783757.
6. 3-Oxohexanoyl-[acp] => (3R)-3-Hydroxyhexanoyl-[acyl-carrier protein]. (3R)-3-Hydroxyhexanoyl-[acyl-carrier protein] + NADP+ <=> 3-Oxohexanoyl-[acp] + NADPH + H+ (R04953, EC 1.1.1.100). Catalysed by 3-oxoacyl-[acyl-carrier protein] reductase: 101756226, 101767979, 101768031, 101768379, 101769408, 101774116, 101776165, 101776939, 101782879.
7. (3R)-3-Hydroxyhexanoyl-[acyl-carrier protein] => trans-Hex-2-enoyl-[acp]. (3R)-3-Hydroxyhexanoyl-[acyl-carrier protein] <=> trans-Hex-2-enoyl-[acp] + H2O (R04954, EC 4.2.1.59). Catalysed by 3-hydroxyacyl-[acyl-carrier-protein] dehydratase: 101766275.
8. trans-Hex-2-enoyl-[acp] => Hexanoyl-[acp]. Hexanoyl-[acp] + NAD+ <=> trans-Hex-2-enoyl-[acp] + NADH + H+ (R04955, EC 1.3.1.9). Catalysed by enoyl-[acyl-carrier protein] reductase I: 101763044, 101774372. Alternatively: Hexanoyl-[acp] + NADP+ <=> trans-Hex-2-enoyl-[acp] + NADPH + H+ (R04956, EC 1.3.1.10, 1.3.1.-). Catalysed by enoyl-[acyl-carrier protein] reductase I: 101763044, 101774372; mitochondrial enoyl-[acyl-carrier protein] reductase / trans-2-enoyl-CoA reductase: 101781160, 101781841.
9. Hexanoyl-[acp] + Malonyl-[acyl-carrier protein] => 3-Oxooctanoyl-[acp]. Hexanoyl-[acp] + Malonyl-[acyl-carrier protein] <=> 3-Oxooctanoyl-[acp] + CO2 + Acyl-carrier protein (R04957, EC 2.3.1.179). Catalysed by 3-oxoacyl-[acyl-carrier-protein] synthase II: 101763737, 101765105, 101765828, 101768198, 101777470, 101782136, 101783757.
10. 3-Oxooctanoyl-[acp] => (3R)-3-Hydroxyoctanoyl-[acyl-carrier protein]. (3R)-3-Hydroxyoctanoyl-[acyl-carrier protein] + NADP+ <=> 3-Oxooctanoyl-[acp] + NADPH + H+ (R04536, EC 1.1.1.100). Catalysed by 3-oxoacyl-[acyl-carrier protein] reductase: 101756226, 101767979, 101768031, 101768379, 101769408, 101774116, 101776165, 101776939, 101782879.
11. (3R)-3-Hydroxyoctanoyl-[acyl-carrier protein] => trans-Oct-2-enoyl-[acp]. (3R)-3-Hydroxyoctanoyl-[acyl-carrier protein] <=> trans-Oct-2-enoyl-[acp] + H2O (R04537, EC 4.2.1.59). Catalysed by 3-hydroxyacyl-[acyl-carrier-protein] dehydratase: 101766275.
12. trans-Oct-2-enoyl-[acp] => Octanoyl-[acp]. Octanoyl-[acp] + NAD+ <=> trans-Oct-2-enoyl-[acp] + NADH + H+ (R04958, EC 1.3.1.9). Catalysed by enoyl-[acyl-carrier protein] reductase I: 101763044, 101774372. Alternatively: Octanoyl-[acp] + NADP+ <=> trans-Oct-2-enoyl-[acp] + NADPH + H+ (R04959, EC 1.3.1.10, 1.3.1.-). Catalysed by enoyl-[acyl-carrier protein] reductase I: 101763044, 101774372; mitochondrial enoyl-[acyl-carrier protein] reductase / trans-2-enoyl-CoA reductase: 101781160, 101781841.
13. Octanoyl-[acp] + Malonyl-[acyl-carrier protein] => 3-Oxodecanoyl-[acp]. Octanoyl-[acp] + Malonyl-[acyl-carrier protein] <=> 3-Oxodecanoyl-[acp] + CO2 + Acyl-carrier protein (R04960, EC 2.3.1.179). Catalysed by 3-oxoacyl-[acyl-carrier-protein] synthase II: 101763737, 101765105, 101765828, 101768198, 101777470, 101782136, 101783757.
14. 3-Oxodecanoyl-[acp] => (3R)-3-Hydroxydecanoyl-[acyl-carrier protein]. (3R)-3-Hydroxydecanoyl-[acyl-carrier protein] + NADP+ <=> 3-Oxodecanoyl-[acp] + NADPH (R04534, EC 1.1.1.100). Catalysed by 3-oxoacyl-[acyl-carrier protein] reductase: 101756226, 101767979, 101768031, 101768379, 101769408, 101774116, 101776165, 101776939, 101782879.
15. (3R)-3-Hydroxydecanoyl-[acyl-carrier protein] => trans-Dec-2-enoyl-[acp]. (3R)-3-Hydroxydecanoyl-[acyl-carrier protein] <=> trans-Dec-2-enoyl-[acp] + H2O (R04535, EC 4.2.1.59). Catalysed by 3-hydroxyacyl-[acyl-carrier-protein] dehydratase: 101766275.
16. trans-Dec-2-enoyl-[acp] => Decanoyl-[acp]. Decanoyl-[acp] + NAD+ <=> trans-Dec-2-enoyl-[acp] + NADH + H+ (R04961, EC 1.3.1.9). Catalysed by enoyl-[acyl-carrier protein] reductase I: 101763044, 101774372. Alternatively: Decanoyl-[acp] + NADP+ <=> trans-Dec-2-enoyl-[acp] + NADPH + H+ (R04962, EC 1.3.1.10, 1.3.1.-). Catalysed by enoyl-[acyl-carrier protein] reductase I: 101763044, 101774372; mitochondrial enoyl-[acyl-carrier protein] reductase / trans-2-enoyl-CoA reductase: 101781160, 101781841.
17. Decanoyl-[acp] + Malonyl-[acyl-carrier protein] => 3-Oxododecanoyl-[acp]. Decanoyl-[acp] + Malonyl-[acyl-carrier protein] <=> 3-Oxododecanoyl-[acp] + CO2 + Acyl-carrier protein (R04963, EC 2.3.1.179). Catalysed by 3-oxoacyl-[acyl-carrier-protein] synthase II: 101763737, 101765105, 101765828, 101768198, 101777470, 101782136, 101783757.
18. 3-Oxododecanoyl-[acp] => (3R)-3-Hydroxydodecanoyl-[acyl-carrier protein]. (3R)-3-Hydroxydodecanoyl-[acyl-carrier protein] + NADP+ <=> 3-Oxododecanoyl-[acp] + NADPH + H+ (R04964, EC 1.1.1.100). Catalysed by 3-oxoacyl-[acyl-carrier protein] reductase: 101756226, 101767979, 101768031, 101768379, 101769408, 101774116, 101776165, 101776939, 101782879.
19. (3R)-3-Hydroxydodecanoyl-[acyl-carrier protein] => trans-Dodec-2-enoyl-[acp]. (3R)-3-Hydroxydodecanoyl-[acyl-carrier protein] <=> trans-Dodec-2-enoyl-[acp] + H2O (R04965, EC 4.2.1.59). Catalysed by 3-hydroxyacyl-[acyl-carrier-protein] dehydratase: 101766275.
20. trans-Dodec-2-enoyl-[acp] => Dodecanoyl-[acyl-carrier protein]. Dodecanoyl-[acyl-carrier protein] + NAD+ <=> trans-Dodec-2-enoyl-[acp] + NADH + H+ (R04724, EC 1.3.1.9). Catalysed by enoyl-[acyl-carrier protein] reductase I: 101763044, 101774372. Alternatively: Dodecanoyl-[acyl-carrier protein] + NADP+ <=> trans-Dodec-2-enoyl-[acp] + NADPH + H+ (R04725, EC 1.3.1.10, 1.3.1.-). Catalysed by enoyl-[acyl-carrier protein] reductase I: 101763044, 101774372; mitochondrial enoyl-[acyl-carrier protein] reductase / trans-2-enoyl-CoA reductase: 101781160, 101781841.
21. Dodecanoyl-[acyl-carrier protein] + Malonyl-[acyl-carrier protein] => 3-Oxotetradecanoyl-[acp]. Dodecanoyl-[acyl-carrier protein] + Malonyl-[acyl-carrier protein] <=> 3-Oxotetradecanoyl-[acp] + CO2 + Acyl-carrier protein (R04726, EC 2.3.1.179). Catalysed by 3-oxoacyl-[acyl-carrier-protein] synthase II: 101763737, 101765105, 101765828, 101768198, 101777470, 101782136, 101783757.
22. 3-Oxotetradecanoyl-[acp] => (3R)-3-Hydroxytetradecanoyl-[acyl-carrier protein]. (3R)-3-Hydroxytetradecanoyl-[acyl-carrier protein] + NADP+ <=> 3-Oxotetradecanoyl-[acp] + NADPH + H+ (R04566, EC 1.1.1.100). Catalysed by 3-oxoacyl-[acyl-carrier protein] reductase: 101756226, 101767979, 101768031, 101768379, 101769408, 101774116, 101776165, 101776939, 101782879.
23. (3R)-3-Hydroxytetradecanoyl-[acyl-carrier protein] => trans-Tetradec-2-enoyl-[acp]. (3R)-3-Hydroxytetradecanoyl-[acyl-carrier protein] <=> trans-Tetradec-2-enoyl-[acp] + H2O (R04568, EC 4.2.1.59). Catalysed by 3-hydroxyacyl-[acyl-carrier-protein] dehydratase: 101766275.
24. trans-Tetradec-2-enoyl-[acp] => Tetradecanoyl-[acp]. Tetradecanoyl-[acp] + NAD+ <=> trans-Tetradec-2-enoyl-[acp] + NADH + H+ (R04966, EC 1.3.1.9). Catalysed by enoyl-[acyl-carrier protein] reductase I: 101763044, 101774372. Alternatively: Tetradecanoyl-[acp] + NADP+ <=> trans-Tetradec-2-enoyl-[acp] + NADPH + H+ (R04967, EC 1.3.1.10, 1.3.1.-). Catalysed by enoyl-[acyl-carrier protein] reductase I: 101763044, 101774372; mitochondrial enoyl-[acyl-carrier protein] reductase / trans-2-enoyl-CoA reductase: 101781160, 101781841.
25. Tetradecanoyl-[acp] + Malonyl-[acyl-carrier protein] => 3-Oxohexadecanoyl-[acp]. Tetradecanoyl-[acp] + Malonyl-[acyl-carrier protein] <=> 3-Oxohexadecanoyl-[acp] + CO2 + Acyl-carrier protein (R04968, EC 2.3.1.179). Catalysed by 3-oxoacyl-[acyl-carrier-protein] synthase II: 101763737, 101765105, 101765828, 101768198, 101777470, 101782136, 101783757.
26. 3-Oxohexadecanoyl-[acp] => (3R)-3-Hydroxypalmitoyl-[acyl-carrier protein]. (3R)-3-Hydroxypalmitoyl-[acyl-carrier protein] + NADP+ <=> 3-Oxohexadecanoyl-[acp] + NADPH + H+ (R04543, EC 1.1.1.100). Catalysed by 3-oxoacyl-[acyl-carrier protein] reductase: 101756226, 101767979, 101768031, 101768379, 101769408, 101774116, 101776165, 101776939, 101782879.
27. (3R)-3-Hydroxypalmitoyl-[acyl-carrier protein] => trans-Hexadec-2-enoyl-[acp]. (3R)-3-Hydroxypalmitoyl-[acyl-carrier protein] <=> trans-Hexadec-2-enoyl-[acp] + H2O (R04544, EC 4.2.1.59). Catalysed by 3-hydroxyacyl-[acyl-carrier-protein] dehydratase: 101766275.
28. trans-Hexadec-2-enoyl-[acp] => Hexadecanoyl-[acp]. Hexadecanoyl-[acp] + NAD+ <=> trans-Hexadec-2-enoyl-[acp] + NADH + H+ (R04969, EC 1.3.1.9). Catalysed by enoyl-[acyl-carrier protein] reductase I: 101763044, 101774372. Alternatively: Hexadecanoyl-[acp] + NADP+ <=> trans-Hexadec-2-enoyl-[acp] + NADPH + H+ (R04970, EC 1.3.1.10, 1.3.1.-). Catalysed by enoyl-[acyl-carrier protein] reductase I: 101763044, 101774372; mitochondrial enoyl-[acyl-carrier protein] reductase / trans-2-enoyl-CoA reductase: 101781160, 101781841.

[Reaction sequence 2]
1. Palmitoyl-CoA => trans-Hexadec-2-enoyl-CoA. Palmitoyl-CoA + FAD <=> trans-Hexadec-2-enoyl-CoA + FADH2 (R01279, EC 1.3.3.6, 1.3.8.7). Catalysed by acyl-CoA oxidase: 101757959, 101761473, 101769443, 101773265, 101773857, 101774257, 101786184; acyl-CoA dehydrogenase: 101775070.
2. trans-Hexadec-2-enoyl-CoA <=> (S)-3-Hydroxyhexadecanoyl-CoA. (S)-3-Hydroxyhexadecanoyl-CoA <=> trans-Hexadec-2-enoyl-CoA + H2O (R04738, EC 4.2.1.17). Catalysed by enoyl-CoA hydratase: 101778931; enoyl-CoA hydratase/3-hydroxyacyl-CoA dehydrogenase: 101757736, 101758148, 101774575, 101777462.
3. (S)-3-Hydroxyhexadecanoyl-CoA <=> 3-Oxopalmitoyl-CoA. (S)-3-Hydroxyhexadecanoyl-CoA + NAD+ <=> 3-Oxopalmitoyl-CoA + NADH + H+ (R04737, EC 1.1.1.211, 1.1.1.35). Catalysed by enoyl-CoA hydratase/3-hydroxyacyl-CoA dehydrogenase: 101757736, 101758148, 101774575, 101777462.
4. 3-Oxopalmitoyl-CoA <=> Tetradecanoyl-CoA + Acetyl-CoA. Tetradecanoyl-CoA + Acetyl-CoA <=> CoA + 3-Oxopalmitoyl-CoA (R03991, EC 2.3.1.16). Catalysed by acetyl-CoA acyltransferase 1: 101762691, 101777905.
5. Tetradecanoyl-CoA => trans-Tetradec-2-enoyl-CoA. Tetradecanoyl-CoA + FAD <=> trans-Tetradec-2-enoyl-CoA + FADH2 (R03990, EC 1.3.3.6, 1.3.8.7). Catalysed by acyl-CoA oxidase: 101757959, 101761473, 101769443, 101773265, 101773857, 101774257, 101786184; acyl-CoA dehydrogenase: 101775070.
6. trans-Tetradec-2-enoyl-CoA <=> (S)-3-Hydroxytetradecanoyl-CoA. (S)-3-Hydroxytetradecanoyl-CoA <=> trans-Tetradec-2-enoyl-CoA + H2O (R04740, EC 4.2.1.17). Catalysed by enoyl-CoA hydratase: 101778931; enoyl-CoA hydratase/3-hydroxyacyl-CoA dehydrogenase: 101757736, 101758148, 101774575, 101777462.
7. (S)-3-Hydroxytetradecanoyl-CoA <=> 3-Oxotetradecanoyl-CoA. (S)-3-Hydroxytetradecanoyl-CoA + NAD+ <=> 3-Oxotetradecanoyl-CoA + NADH (R04739, EC 1.1.1.211, 1.1.1.35). Catalysed by enoyl-CoA hydratase/3-hydroxyacyl-CoA dehydrogenase: 101757736, 101758148, 101774575, 101777462.
8. 3-Oxotetradecanoyl-CoA <=> Lauroyl-CoA + Acetyl-CoA. Lauroyl-CoA + Acetyl-CoA <=> CoA + 3-Oxotetradecanoyl-CoA (R03858, EC 2.3.1.16). Catalysed by acetyl-CoA acyltransferase 1: 101762691, 101777905.
9. Lauroyl-CoA => 2-trans-Dodecenoyl-CoA. Lauroyl-CoA + FAD <=> 2-trans-Dodecenoyl-CoA + FADH2 (R03857, EC 1.3.3.6, 1.3.8.7). Catalysed by acyl-CoA oxidase: 101757959, 101761473, 101769443, 101773265, 101773857, 101774257, 101786184; acyl-CoA dehydrogenase: 101775070.
10. 2-trans-Dodecenoyl-CoA <=> (S)-3-Hydroxydodecanoyl-CoA. (S)-3-Hydroxydodecanoyl-CoA <=> 2-trans-Dodecenoyl-CoA + H2O (R04170, EC 4.2.1.17). Catalysed by enoyl-CoA hydratase: 101778931; enoyl-CoA hydratase/3-hydroxyacyl-CoA dehydrogenase: 101757736, 101758148, 101774575, 101777462.
11. (S)-3-Hydroxydodecanoyl-CoA <=> 3-Oxododecanoyl-CoA. (S)-3-Hydroxydodecanoyl-CoA + NAD+ <=> 3-Oxododecanoyl-CoA + NADH + H+ (R04741, EC 1.1.1.211, 1.1.1.35). Catalysed by enoyl-CoA hydratase/3-hydroxyacyl-CoA dehydrogenase: 101757736, 101758148, 101774575, 101777462.
12. 3-Oxododecanoyl-CoA <=> Decanoyl-CoA + Acetyl-CoA. Decanoyl-CoA + Acetyl-CoA <=> CoA + 3-Oxododecanoyl-CoA (R04742, EC 2.3.1.16). Catalysed by acetyl-CoA acyltransferase 1: 101762691, 101777905.
13. Decanoyl-CoA => trans-Dec-2-enoyl-CoA. Decanoyl-CoA + FAD <=> trans-Dec-2-enoyl-CoA + FADH2 (R04754, EC 1.3.3.6, 1.3.8.7). Catalysed by acyl-CoA oxidase: 101757959, 101761473, 101769443, 101773265, 101773857, 101774257, 101786184; acyl-CoA dehydrogenase: 101775070.
14. trans-Dec-2-enoyl-CoA <=> (S)-Hydroxydecanoyl-CoA. (S)-Hydroxydecanoyl-CoA <=> trans-Dec-2-enoyl-CoA + H2O (R04744, EC 4.2.1.17). Catalysed by enoyl-CoA hydratase: 101778931; enoyl-CoA hydratase/3-hydroxyacyl-CoA dehydrogenase: 101757736, 101758148, 101774575, 101777462.
15. (S)-Hydroxydecanoyl-CoA <=> 3-Oxodecanoyl-CoA. (S)-Hydroxydecanoyl-CoA + NAD+ <=> 3-Oxodecanoyl-CoA + NADH + H+ (R04743, EC 1.1.1.211, 1.1.1.35). Catalysed by enoyl-CoA hydratase/3-hydroxyacyl-CoA dehydrogenase: 101757736, 101758148, 101774575, 101777462.
16. 3-Oxodecanoyl-CoA <=> Octanoyl-CoA + Acetyl-CoA. Octanoyl-CoA + Acetyl-CoA <=> CoA + 3-Oxodecanoyl-CoA (R03778, EC 2.3.1.16). Catalysed by acetyl-CoA acyltransferase 1: 101762691, 101777905.
17. Octanoyl-CoA => trans-Oct-2-enoyl-CoA. Octanoyl-CoA + FAD <=> trans-Oct-2-enoyl-CoA + FADH2 (R03777, EC 1.3.3.6, 1.3.8.7). Catalysed by acyl-CoA oxidase: 101757959, 101761473, 101769443, 101773265, 101773857, 101774257, 101786184; acyl-CoA dehydrogenase: 101775070.
18. trans-Oct-2-enoyl-CoA <=> (S)-3-Hydroxyoctanoyl-CoA. (S)-3-Hydroxyoctanoyl-CoA <=> trans-Oct-2-enoyl-CoA + H2O (R04746, EC 4.2.1.17). Catalysed by enoyl-CoA hydratase: 101778931; enoyl-CoA hydratase/3-hydroxyacyl-CoA dehydrogenase: 101757736, 101758148, 101774575, 101777462.
19. (S)-3-Hydroxyoctanoyl-CoA <=> 3-Oxooctanoyl-CoA. (S)-3-Hydroxyoctanoyl-CoA + NAD+ <=> 3-Oxooctanoyl-CoA + NADH + H+ (R04745, EC 1.1.1.211, 1.1.1.35). Catalysed by enoyl-CoA hydratase/3-hydroxyacyl-CoA dehydrogenase: 101757736, 101758148, 101774575, 101777462.
20. 3-Oxooctanoyl-CoA <=> Hexanoyl-CoA + Acetyl-CoA. Hexanoyl-CoA + Acetyl-CoA <=> CoA + 3-Oxooctanoyl-CoA (R04747, EC 2.3.1.16). Catalysed by acetyl-CoA acyltransferase 1: 101762691, 101777905.
21. Hexanoyl-CoA => trans-Hex-2-enoyl-CoA. Hexanoyl-CoA + FAD <=> trans-Hex-2-enoyl-CoA + FADH2 (R04751, EC 1.3.3.6, 1.3.8.7). Catalysed by acyl-CoA oxidase: 101757959, 101761473, 101769443, 101773265, 101773857, 101774257, 101786184; acyl-CoA dehydrogenase: 101775070.
22. trans-Hex-2-enoyl-CoA <=> (S)-Hydroxyhexanoyl-CoA. (S)-Hydroxyhexanoyl-CoA <=> trans-Hex-2-enoyl-CoA + H2O (R04749, EC 4.2.1.17). Catalysed by enoyl-CoA hydratase: 101778931; enoyl-CoA hydratase/3-hydroxyacyl-CoA dehydrogenase: 101757736, 101758148, 101774575, 101777462.
23. (S)-Hydroxyhexanoyl-CoA <=> 3-Oxohexanoyl-CoA. (S)-Hydroxyhexanoyl-CoA + NAD+ <=> 3-Oxohexanoyl-CoA + NADH + H+ (R04748, EC 1.1.1.211, 1.1.1.35). Catalysed by enoyl-CoA hydratase/3-hydroxyacyl-CoA dehydrogenase: 101757736, 101758148, 101774575, 101777462.
24. 3-Oxohexanoyl-CoA <=> Butanoyl-CoA + Acetyl-CoA. Acetyl-CoA + Butanoyl-CoA <=> CoA + 3-Oxohexanoyl-CoA (R01177, EC 2.3.1.16, 2.3.1.9). Catalysed by acetyl-CoA C-acetyltransferase: 101752713, 101762107, 101771647; acetyl-CoA acyltransferase 1: 101762691, 101777905.
25. Butanoyl-CoA <=> Crotonoyl-CoA. Butanoyl-CoA + FAD <=> FADH2 + Crotonoyl-CoA (R01175, EC 1.3.3.6, 1.3.8.7). Catalysed by acyl-CoA oxidase: 101757959, 101761473, 101769443, 101773265, 101773857, 101774257, 101786184; acyl-CoA dehydrogenase: 101775070.
26. Crotonoyl-CoA <=> (S)-3-Hydroxybutanoyl-CoA. (S)-3-Hydroxybutanoyl-CoA <=> Crotonoyl-CoA + H2O (R03026, EC 4.2.1.17). Catalysed by enoyl-CoA hydratase: 101778931; enoyl-CoA hydratase/3-hydroxyacyl-CoA dehydrogenase: 101757736, 101758148, 101774575, 101777462.
27. (S)-3-Hydroxybutanoyl-CoA <=> Acetoacetyl-CoA. (S)-3-Hydroxybutanoyl-CoA + NAD+ <=> Acetoacetyl-CoA + NADH + H+ (R01975, EC 1.1.1.35). Catalysed by enoyl-CoA hydratase/3-hydroxyacyl-CoA dehydrogenase: 101757736, 101758148, 101774575, 101777462.
28. Acetoacetyl-CoA <=> Acetyl-CoA. 2 Acetyl-CoA <=> CoA + Acetoacetyl-CoA (R00238, EC 2.3.1.16, 2.3.1.9). Catalysed by acetyl-CoA C-acetyltransferase: 101752713, 101762107, 101771647; acetyl-CoA acyltransferase 1: 101762691, 101777905.

[Reaction sequence 3 (genes listed for only part of it)]
1. Acetyl-CoA => Malonyl-CoA. ATP + Acetyl-CoA + HCO3- <=> ADP + Orthophosphate + Malonyl-CoA (R00742, EC 6.4.1.2). Catalysed by acetyl-CoA carboxylase / biotin carboxylase 1: 101776467, 101781270.
2. Malonyl-CoA => Malonyl-[acyl-carrier protein]. Malonyl-CoA + Acyl-carrier protein <=> CoA + Malonyl-[acyl-carrier protein] (R01626, EC 2.3.1.39). Catalysed by [acyl-carrier-protein] S-malonyltransferase: 101785376.
3. From the substrate of step 1: Acetyl-CoA => Acetyl-[acyl-carrier protein]. Reaction R01624. No gene is listed for this step.
4. Acetyl-[acyl-carrier protein] + Malonyl-[acyl-carrier protein] => Acetoacetyl-[acp]. Reaction R04355 (101763737, 101765105, 101765828, 101768198, 101777470, 101782136, 101783757), as in step 1 of reaction sequence 1.
Alternative to steps 3-4: Acetyl-CoA + Malonyl-[acyl-carrier protein] => Acetoacetyl-[acp]. Acetyl-CoA + Malonyl-[acyl-carrier protein] <=> Acetoacetyl-[acp] + CoA + CO2 (R10707, EC 2.3.1.180). Catalysed by 3-oxoacyl-[acyl-carrier-protein] synthase III: 101759814.

[Reaction sequence 4 (genes listed for only part of it)]
1. (6Z,9Z,12Z,15Z,18Z,21Z)-Tetracosahexaenoyl-CoA => (2E,6Z,9Z,12Z,15Z,18Z,21Z)-Tetracosaheptaenoyl-CoA. (6Z,9Z,12Z,15Z,18Z,21Z)-Tetracosahexaenoyl-CoA + Oxygen <=> (2E,6Z,9Z,12Z,15Z,18Z,21Z)-Tetracosaheptaenoyl-CoA + Hydrogen peroxide (R07934, EC 1.3.3.6). Catalysed by acyl-CoA oxidase: 101757959, 101761473, 101769443, 101773265, 101773857, 101774257, 101786184.
2. (2E,6Z,9Z,12Z,15Z,18Z,21Z)-Tetracosaheptaenoyl-CoA => (3R,6Z,9Z,12Z,15Z,18Z,21Z)-3-Hydroxytetracosahexaenoyl-CoA. Reaction R07935. No gene is listed for this step.
3. (3R,6Z,9Z,12Z,15Z,18Z,21Z)-3-Hydroxytetracosahexaenoyl-CoA => (6Z,9Z,12Z,15Z,18Z,21Z)-3-Oxotetracosahexaenoyl-CoA. Reaction R07936. No gene is listed for this step.
4. (6Z,9Z,12Z,15Z,18Z,21Z)-3-Oxotetracosahexaenoyl-CoA => (4Z,7Z,10Z,13Z,16Z,19Z)-Docosahexaenoyl-CoA. (4Z,7Z,10Z,13Z,16Z,19Z)-Docosahexaenoyl-CoA + Acetyl-CoA <=> CoA + (6Z,9Z,12Z,15Z,18Z,21Z)-3-Oxotetracosahexaenoyl-CoA (R07937, EC 2.3.1.16). Catalysed by acetyl-CoA acyltransferase 1: 101762691, 101777905.
5. New starting compound: (6Z,9Z,12Z,15Z,18Z)-Tetracosapentaenoyl-CoA => (2E,6Z,9Z,12Z,15Z,18Z)-Tetracosahexaenoyl-CoA. (6Z,9Z,12Z,15Z,18Z)-Tetracosapentaenoyl-CoA + Oxygen <=> (2E,6Z,9Z,12Z,15Z,18Z)-Tetracosahexaenoyl-CoA + Hydrogen peroxide (R07950, EC 1.3.3.6). Catalysed by acyl-CoA oxidase: 101757959, 101761473, 101769443, 101773265, 101773857, 101774257, 101786184.
6. (2E,6Z,9Z,12Z,15Z,18Z)-Tetracosahexaenoyl-CoA => (3R,6Z,9Z,12Z,15Z,18Z)-3-Hydroxytetracosapentaenoyl-CoA. Reaction R07951. No gene is listed for this step.
7. (3R,6Z,9Z,12Z,15Z,18Z)-3-Hydroxytetracosapentaenoyl-CoA => (6Z,9Z,12Z,15Z,18Z)-3-Oxotetracosapentaenoyl-CoA. Reaction R07952. No gene is listed for this step.
8. (6Z,9Z,12Z,15Z,18Z)-3-Oxotetracosapentaenoyl-CoA => (4Z,7Z,10Z,13Z,16Z)-Docosapentaenoyl-CoA. (4Z,7Z,10Z,13Z,16Z)-Docosapentaenoyl-CoA + Acetyl-CoA <=> CoA + (6Z,9Z,12Z,15Z,18Z)-3-Oxotetracosapentaenoyl-CoA (R07953, EC 2.3.1.16). Catalysed by acetyl-CoA acyltransferase 1: 101762691, 101777905.

[Further reactions]
trans-Hex-2-enoyl-CoA => Hexanoyl-CoA. trans-Hex-2-enoyl-CoA + NADPH + H+ <=> Hexanoyl-CoA + NADP+ (R06985, EC 1.3.1.38). Catalysed by mitochondrial enoyl-[acyl-carrier protein] reductase / trans-2-enoyl-CoA reductase: 101781160, 101781841.
trans-Oct-2-enoyl-CoA => Octanoyl-CoA. Octanoyl-CoA + NADP+ <=> trans-Oct-2-enoyl-CoA + NADPH + H+ (R03776, EC 1.3.1.38). Catalysed by mitochondrial enoyl-[acyl-carrier protein] reductase / trans-2-enoyl-CoA reductase: 101781160, 101781841.
trans-Dec-2-enoyl-CoA => Decanoyl-CoA. Decanoyl-CoA + NADP+ <=> trans-Dec-2-enoyl-CoA + NADPH + H+ (R04753, EC 1.3.1.38). Catalysed by mitochondrial enoyl-[acyl-carrier protein] reductase / trans-2-enoyl-CoA reductase: 101781160, 101781841.
2-trans-Dodecenoyl-CoA => Lauroyl-CoA. Lauroyl-CoA + NADP+ <=> 2-trans-Dodecenoyl-CoA + NADPH + H+ (R03856, EC 1.3.1.38). Catalysed by mitochondrial enoyl-[acyl-carrier protein] reductase / trans-2-enoyl-CoA reductase: 101781160, 101781841.
trans-Tetradec-2-enoyl-CoA => Tetradecanoyl-CoA. Tetradecanoyl-CoA + NADP+ <=> trans-Tetradec-2-enoyl-CoA + NADPH + H+ (R03989, EC 1.3.1.38). Catalysed by mitochondrial enoyl-[acyl-carrier protein] reductase / trans-2-enoyl-CoA reductase: 101781160, 101781841.
trans-Hexadec-2-enoyl-CoA => Palmitoyl-CoA. Palmitoyl-CoA + NADP+ <=> trans-Hexadec-2-enoyl-CoA + NADPH + H+ (R01278, EC 1.3.1.38). Catalysed by mitochondrial enoyl-[acyl-carrier protein] reductase / trans-2-enoyl-CoA reductase: 101781160, 101781841.
Hexadecanoic acid => Palmitoyl-CoA. ATP + Hexadecanoic acid + CoA <=> AMP + Palmitoyl-CoA + Diphosphate (R01280, EC 6.2.1.3). Catalysed by long-chain-fatty-acid---CoA ligase: 101757813, 101758749, 101761049, 101763750, 101764661, 101765348, 101765538, 101771306, 101772503, 101773679, 101784059.
Hexadecanoyl-[acp] => Hexadecanoic acid. Hexadecanoyl-[acp] + H2O <=> Acyl-carrier protein + Hexadecanoic acid (R01706, EC 3.1.2.14). Catalysed by fatty acyl-ACP thioesterase B: 101757281, 101770614, 101775948.
Hexadecanoyl-[acp] => 3-Oxostearoyl-[acp]. Hexadecanoyl-[acp] + Malonyl-[acyl-carrier protein] <=> 3-Oxostearoyl-[acp] + Acyl-carrier protein + CO2 (R07762, EC 2.3.1.179). Catalysed by 3-oxoacyl-[acyl-carrier-protein] synthase II: 101763737, 101765105, 101765828, 101768198, 101777470, 101782136, 101783757.
3-Oxostearoyl-[acp] => (3R)-3-Hydroxyoctadecanoyl-[acyl-carrier protein]. 3-Oxostearoyl-[acp] + NADPH + H+ <=> (3R)-3-Hydroxyoctadecanoyl-[acyl-carrier protein] + NADP+ (R07763, EC 1.1.1.100). Catalysed by 3-oxoacyl-[acyl-carrier protein] reductase: 101756226, 101767979, 101768031, 101768379, 101769408, 101774116, 101776165, 101776939, 101782879.
(3R)-3-Hydroxyoctadecanoyl-[acyl-carrier protein] => (2E)-Octadecenoyl-[acp]. (3R)-3-Hydroxyoctadecanoyl-[acyl-carrier protein] <=> (2E)-Octadecenoyl-[acp] + H2O (R07764, EC 2.3.1.-, 4.2.1.-). Catalysed by 3-hydroxyacyl-[acyl-carrier-protein] dehydratase: 101766275.
(2E)-Octadecenoyl-[acp] => Octadecanoyl-[acyl-carrier protein]. (2E)-Octadecenoyl-[acp] + NADH + H+ <=> Octadecanoyl-[acyl-carrier protein] + NAD+ (R07765, EC 1.3.1.9). Catalysed by enoyl-[acyl-carrier protein] reductase I: 101763044, 101774372.
Links Octadecanoyl-[acyl-carrier protein] and Oleoyl-[acyl-carrier protein]. Octadecanoyl-[acyl-carrier protein] + 2 Reduced ferredoxin + Oxygen + 2 H+ <=> Oleoyl-[acyl-carrier protein] + 2 Oxidized ferredoxin + 2 H2O (R03370, EC 1.14.19.2). Catalysed by acyl-[acyl-carrier protein] desaturase: 101754797, 101760033, 101762461, 101763005, 101763506, 101770731, 101773316, 101783507, 101786982.
Palmitoyl-CoA => Hexadecanoic acid. Palmitoyl-CoA + H2O <=> CoA + Hexadecanoic acid (R01274, EC 3.1.2.22). Catalysed by palmitoyl-protein thioesterase: 101774051, 101774067.
3-Oxostearoyl-CoA => 3-Hydroxyoctadecanoyl-CoA. 3-Oxostearoyl-CoA + NADPH + H+ <=> 3-Hydroxyoctadecanoyl-CoA + NADP+ (R07759, EC 1.1.1.330). Catalysed by 17beta-estradiol 17-dehydrogenase / very-long-chain 3-oxoacyl-CoA reductase: 101755405, 101755817, 101758512, 101758878, 101768610, 101776812, 101780845, 101784933, 101785727.
3-Hydroxyoctadecanoyl-CoA => (2E)-Octadecenoyl-CoA. 3-Hydroxyoctadecanoyl-CoA <=> (2E)-Octadecenoyl-CoA + H2O (R07760, EC 4.2.1.134). Catalysed by very-long-chain (3R)-3-hydroxyacyl-CoA dehydratase: 101782661, 101783244.
(2E)-Octadecenoyl-CoA => Stearoyl-CoA. (2E)-Octadecenoyl-CoA + NADPH + H+ <=> Stearoyl-CoA + NADP+ (R07761, EC 1.3.1.93). Catalysed by very-long-chain enoyl-CoA reductase: 101781761.
Links Oleoyl-CoA and Linoleoyl-CoA. Oleoyl-CoA + 2 Ferrocytochrome b5 + Oxygen + 2 H+ <=> Linoleoyl-CoA + 2 Ferricytochrome b5 + 2 H2O (R11043, EC 1.14.19.6). Catalysed by omega-6 fatty acid desaturase / acyl-lipid omega-6 desaturase (Delta-12 desaturase): 101768137, 101783555.
Malonate => Malonyl-CoA. ATP + Malonate + CoA <=> AMP + Diphosphate + Malonyl-CoA (R12300, EC 6.2.1.76, 6.2.1.-). Catalysed by malonyl-CoA/methylmalonyl-CoA synthetase: 101773389.

This pathway is Fatty acid metabolism - Setaria italica (foxtail millet).
KEGG pathway sita01212
Class: Pathway map

[Modules complete in this genome]
beta-Oxidation, acyl-CoA synthesis (M00086)
Fatty acid elongation in endoplasmic reticulum (M00415)
Fatty acid biosynthesis, initiation (M00082)
Fatty acid biosynthesis, elongation (M00083)
beta-Oxidation (M00087)
